1848903.5 (emmamglass/ProbioticsAndWomensHealth): Porphyrin and chlorophyll metabolism
Organism: Capnocytophaga canis
15 reactions and 18 genes.
The model file names no subsystems; reactions are grouped by the subsystem or pathway that their identifiers have in BiGG, VMH, KEGG or MetaCyc, so a group may be only a fragment of its pathway.
Gene identifiers with a prefix, such as fpa:FPR_29210, appear to be sequence matches in KEGG and can belong to other species.

- Cobalt-precorrin 5B + S-Adenosyl-L-methionine <-> Cobalt-precorrin 6 + S-Adenosyl-homocysteine + H+ in the cytosol. S-Adenosyl-L-Methionine:Cobalt-Precorrin-5B (C1)-Methyltransferase (EC 2.1.1.195), encoded by fpa:FPR_29210 or pth:PTH_0951.
- 2 S-Adenosyl-L-methionine + UroporphyrinogenIII <-> Precorrin 2 + 2 S-Adenosyl-homocysteine + H+ in the cytosol. Uroporphyrinogen Methyltransferase (EC 2.1.1.107), encoded by cchv:BTM20_04490.
- L-Glutamate1-semialdehyde <-> 5-Aminolevulinate in the cytosol. (S)-4-Amino-5-oxopentanoate 4,5-aminomutase (EC 5.4.3.8), encoded by capq:CGC52_10165.
- 2 5-Aminolevulinate -> Porphobilinogen + 2 H2O + H+ in the cytosol. 5-Aminolevulinate hydro-lyase(adding 5-aminolevulinate and (EC 4.2.1.24), encoded by caph:CGC49_07505.
- H2O + 4 Porphobilinogen -> 4 NH3 + Hydroxymethylbilane in the cytosol. (4-[2-carboxyethyl]-3-[carboxymethyl]pyrrol-2-yl)methyltransferase (hydrolysing) (EC 2.5.1.61, 4.3.1.8), encoded by caph:CGC49_08215.
- Hydroxymethylbilane <-> UroporphyrinogenIII + H2O in the cytosol. Hydroxymethylbilane hydro-lyase(cyclizing) (EC 4.2.1.75), encoded by capq:CGC52_08470 or cchv:BTM20_04490 or caph:CGC49_06275.
- 4 H+ + UroporphyrinogenIII -> 4 CO2 + CoproporphyrinogenIII in the cytosol. Uroporphyrinogen Iii Decarboxylase (EC 4.1.1.37), encoded by capq:CGC52_00600.
- CoproporphyrinogenIII + 2 S-Adenosyl-L-methionine <-> ProtoporphyrinogenIX + 2 5'-Deoxyadenosine + 2 CO2 + 2 L-Methionine in the cytosol. Coproporphyrinogen-Iii:S-Adenosyl-L-Methionine Oxidoreductase(Decarboxylating) (EC 1.3.98.3, 1.3.99.22), encoded by ccyn:CGC48_11115 or capq:CGC52_02340.
- ProtoporphyrinogenIX + 3 mql7 <-> Protoporphyrin + 3 Menaquinol in the cytosol. protoporphyrinogen IX:menaquinone oxidoreductase (EC 1.3.5.3), encoded by caph:CGC49_01750.
- Protoporphyrin + Fe2+ <-> Heme + 2 H+ in the cytosol. FCLT (EC 4.99.1.1), encoded by capq:CGC52_01690.
- Mg + H2O + ATP + Protoporphyrin <-> Mg-protoporphyrin IX + ADP + Phosphate + 3 H+ in the cytosol. Magnesium-protoporphyrin IX chelatase (EC 6.6.1.1), encoded by mka:MK0192 or puf:UFO1_1909.
- O2 + 4 H+ + 4 Fe2+ <-> 4 fe3 + 2 H2O in the cytosol. Ferroxidase, Iron Ii:Oxygen Oxidoreductase (EC 1.16.3.1), encoded by sen:SACE_0130.
- Co2+ + Sirohydrochlorin <-> Cobalt-precorrin 2 + 2 H+ in the cytosol. Anaerobic Cobalt Chelatase (EC 4.99.1.3), encoded by kal:KALB_1452.
- Dimethylbenzimidazole + Nicotinate ribonucleotide <-> alpha-Ribazole 5'-phosphate + H+ + Niacin in the cytosol. CobT (EC 2.4.2.21), encoded by bpsa:BBU_1201.
- UroporphyrinogenI + 4 H+ -> CoproporphyrinogenI + 4 CO2 in the cytosol. RXN-10642 (EC 4.1.1.37), encoded by capq:CGC52_00600.